Lactobacillus plantarum strain P26 (Tjmoutinho/Lactobacillus): Transport
Organism: Lactiplantibacillus plantarum
108 reactions and 120 genes.
The model file names no subsystems; reactions are grouped by the subsystem or pathway that their identifiers have in BiGG, VMH, KEGG or MetaCyc, so a group may be only a fragment of its pathway.

1. hydrogenase (ubiquinone-8: 2 protons), EC 1.18.99.1
   2 H+ [cytosol] + H2 [cytosol] + Ubiquinone-8 [cytosol] => 2 H+ [extracellular] + Ubiquinol-8 [cytosol]
   Genes: 1590_._330_._peg_._2012

2. L-methionine R-oxide transport via ABC system
   H2O [cytosol] + ATP [cytosol] + L-methionine R-oxide [extracellular] => ADP [cytosol] + Phosphate [cytosol] + H+ [cytosol] + L-methionine R-oxide [cytosol]
   Genes: (1590_._330_._peg_._2145 or 1590_._330_._peg_._339) and (1590_._330_._peg_._2146 or 1590_._330_._peg_._338)

3. Lead (Pb+2) ABC transporter
   H2O [cytosol] + ATP [cytosol] + Pb [cytosol] => ADP [cytosol] + Phosphate [cytosol] + H+ [cytosol] + Pb [extracellular]
   Genes: 1590_._330_._peg_._1185 or 1590_._330_._peg_._1213 or 1590_._330_._peg_._2536

4. glycine transport in/out via proton symport, EC 2.A.3.1.-
   Glycine [extracellular] + H+ [extracellular] <=> Glycine [cytosol] + H+ [cytosol]
   Genes: 1590_._330_._peg_._1205 or 1590_._330_._peg_._2406 or 1590_._330_._peg_._400

5. oligopeptide-transporting ATPase, EC 3.6.3.23, 3.A.1.5.-
   H2O [cytosol] + ATP [cytosol] + L-alanylglycine [extracellular] => ADP [cytosol] + Phosphate [cytosol] + H+ [cytosol] + L-alanylglycine [cytosol]
   Genes: 1590_._330_._peg_._2881 or 1590_._330_._peg_._2879 or 1590_._330_._peg_._2880 or (1590_._330_._peg_._1243 or 1590_._330_._peg_._2331 or 1590_._330_._peg_._2877 or 1590_._330_._peg_._501 or 1590_._330_._peg_._560 or 1590_._330_._peg_._652 or 1590_._330_._peg_._653)

6. Dipeptide transport via ABC system (ala-thr), EC 3.A.1.5.-
   H2O [cytosol] + ATP [cytosol] + ala-L-Thr-L [extracellular] => ADP [cytosol] + Phosphate [cytosol] + H+ [cytosol] + ala-L-Thr-L [cytosol]
   Genes: 1590_._330_._peg_._2881 or 1590_._330_._peg_._2879 or 1590_._330_._peg_._2880 or (1590_._330_._peg_._1243 or 1590_._330_._peg_._2331 or 1590_._330_._peg_._2877 or 1590_._330_._peg_._501 or 1590_._330_._peg_._560 or 1590_._330_._peg_._652 or 1590_._330_._peg_._653)

7. Dipeptide transport via ABC system (ala-glu), EC 3.A.1.5.-
   H2O [cytosol] + ATP [cytosol] + ala-L-glu-L [extracellular] => ADP [cytosol] + Phosphate [cytosol] + H+ [cytosol] + ala-L-glu-L [cytosol]
   Genes: 1590_._330_._peg_._2881 or 1590_._330_._peg_._2879 or 1590_._330_._peg_._2880 or (1590_._330_._peg_._1243 or 1590_._330_._peg_._2331 or 1590_._330_._peg_._2877 or 1590_._330_._peg_._501 or 1590_._330_._peg_._560 or 1590_._330_._peg_._652 or 1590_._330_._peg_._653)

8. salicin transport via PEP:Pyr PTS
   Phosphoenolpyruvate [cytosol] + Salicin [extracellular] <=> Pyruvate [cytosol] + Salicin-6P [cytosol]
   Genes: (1590_._330_._peg_._1065 or 1590_._330_._peg_._1069 or 1590_._330_._peg_._1840 or 1590_._330_._peg_._1859) and (1590_._330_._peg_._1065 or 1590_._330_._peg_._1069 or 1590_._330_._peg_._1840 or 1590_._330_._peg_._1859) and (1590_._330_._peg_._1065 or 1590_._330_._peg_._1069 or 1590_._330_._peg_._1840 or 1590_._330_._peg_._1859 or 1590_._330_._peg_._54) and 1590_._330_._peg_._3105

9. D-glucosamine transport via PEP:Pyr PTS
   Phosphoenolpyruvate [cytosol] + GLUM [extracellular] <=> Pyruvate [cytosol] + D-Glucosamine phosphate [cytosol]
   Genes: 1590_._330_._peg_._3105

10. D-fructose transport via PEP:Pyr PTS
   Phosphoenolpyruvate [cytosol] + D-Fructose [extracellular] <=> Pyruvate [cytosol] + D-fructose-1-phosphate [cytosol]
   Genes: 1590_._330_._peg_._3105 and 1590_._330_._peg_._759 and 1590_._330_._peg_._759 and 1590_._330_._peg_._759

11. mannitol transport via PEP:Pyr PTS
   Phosphoenolpyruvate [cytosol] + D-Mannitol [extracellular] <=> Pyruvate [cytosol] + D-mannitol-1-phosphate [cytosol]
   Genes: 1590_._330_._peg_._3105 and 1590_._330_._peg_._679 and 1590_._330_._peg_._679 and 1590_._330_._peg_._681

12. maltose transport via PEP:Pyr PTS
   Phosphoenolpyruvate [cytosol] + Maltose [extracellular] <=> Pyruvate [cytosol] + maltose-6-phosphate [cytosol]
   Genes: 1590_._330_._peg_._3105

13. sucrose transport via PEP:Pyr PTS
   Phosphoenolpyruvate [cytosol] + Sucrose [extracellular] <=> Pyruvate [cytosol] + 6-Phosphosucrose [cytosol]
   Genes: (1590_._330_._peg_._1688 or 1590_._330_._peg_._640) and (1590_._330_._peg_._1688 or 1590_._330_._peg_._640) and 1590_._330_._peg_._3105

14. Galactitol transport via PEP:Pyr PTS
   Phosphoenolpyruvate [cytosol] + Dulcose [extracellular] <=> Pyruvate [cytosol] + Galactitol 1-phosphate [cytosol]
   Genes: 1590_._330_._peg_._1046 and 1590_._330_._peg_._1047 and 1590_._330_._peg_._3105

15. N-Acetyl-D-glucosamine transport via PEP:Pyr PTS
   Phosphoenolpyruvate [cytosol] + N-Acetyl-D-glucosamine [extracellular] <=> Pyruvate [cytosol] + N-Acetyl-D-glucosamine 6-phosphate [cytosol]
   Genes: (1590_._330_._peg_._1576 or 1590_._330_._peg_._2910) and (1590_._330_._peg_._1576 or 1590_._330_._peg_._2910) and 1590_._330_._peg_._3105

16. arbutin transport via PEP:Pyr PTS
   Phosphoenolpyruvate [cytosol] + Ursin [extracellular] <=> Pyruvate [cytosol] + Arbutin-6P [cytosol]
   Genes: (1590_._330_._peg_._1065 or 1590_._330_._peg_._1069 or 1590_._330_._peg_._1840 or 1590_._330_._peg_._1859) and (1590_._330_._peg_._1065 or 1590_._330_._peg_._1069 or 1590_._330_._peg_._1840 or 1590_._330_._peg_._1859) and (1590_._330_._peg_._1065 or 1590_._330_._peg_._1069 or 1590_._330_._peg_._1840 or 1590_._330_._peg_._1859 or 1590_._330_._peg_._54) and 1590_._330_._peg_._3105

17. D-sorbitol transport via PEP:Pyr PTS
   Phosphoenolpyruvate [cytosol] + Sorbitol [extracellular] <=> Pyruvate [cytosol] + Sorbitol 6-phosphate [cytosol]
   Genes: 1590_._330_._peg_._3105 and 1590_._330_._peg_._453 and 1590_._330_._peg_._455

18. D-mannose transport via PEP:Pyr PTS
   Phosphoenolpyruvate [cytosol] + D-Mannose [extracellular] <=> Pyruvate [cytosol] + D-mannose-6-phosphate [cytosol]
   Genes: 1590_._330_._peg_._1371 or ((1590_._330_._peg_._1360 or 1590_._330_._peg_._1361 or 1590_._330_._peg_._1373) and (1590_._330_._peg_._1360 or 1590_._330_._peg_._1361 or 1590_._330_._peg_._1373) and 1590_._330_._peg_._1372 and 1590_._330_._peg_._3105)

19. D-glucose transport via PEP:Pyr PTS
   D-Glucose [extracellular] + Phosphoenolpyruvate [cytosol] <=> Pyruvate [cytosol] + D-glucose-6-phosphate [cytosol]
   Genes: 1590_._330_._peg_._3105

20. trehalose transport via PEP:Pyr PTS
   Phosphoenolpyruvate [cytosol] + TRHL [extracellular] <=> Pyruvate [cytosol] + Trehalose 6-phosphate [cytosol]
   Genes: (1590_._330_._peg_._1670 or 1590_._330_._peg_._701 or 1590_._330_._peg_._702) and (1590_._330_._peg_._1670 or 1590_._330_._peg_._701 or 1590_._330_._peg_._702) and 1590_._330_._peg_._3105

21. cellobiose transport via PEP:Pyr PTS
   Phosphoenolpyruvate [cytosol] + CELB [extracellular] <=> Pyruvate [cytosol] + cellobiose 6-phoshate [cytosol]
   Genes: ((1590_._330_._peg_._1074 or 1590_._330_._peg_._1764 or 1590_._330_._peg_._1946 or 1590_._330_._peg_._2036 or 1590_._330_._peg_._2694 or 1590_._330_._peg_._2695 or 1590_._330_._peg_._2698 or 1590_._330_._peg_._2840 or 1590_._330_._peg_._55) and (1590_._330_._peg_._2062 or 1590_._330_._peg_._53)) or (1590_._330_._peg_._2061 or 1590_._330_._peg_._2841 or 1590_._330_._peg_._54)

22. Cadmium-translocating P-type ATPase, EC 3.6.3.3, 3.6.3.46, 3.A.3.-.-
   H2O [cytosol] + ATP [cytosol] + Cd2+ [cytosol] => ADP [cytosol] + Phosphate [cytosol] + H+ [cytosol] + Cd2+ [extracellular]
   Genes: 1590_._330_._peg_._1185 or 1590_._330_._peg_._1213 or 1590_._330_._peg_._2536

23. ATP phosphohydrolase (glycerol-3-phosphate-importing), EC 3.6.3.20, 7.6.2.j
   H2O [cytosol] + ATP [cytosol] + Glycerol-3-phosphate [extracellular] => ADP [cytosol] + Phosphate [cytosol] + H+ [cytosol] + Glycerol-3-phosphate [cytosol]
   Genes: 1590_._330_._peg_._2780 or 1590_._330_._peg_._2779

24. H2Ot5
   H2O [cytosol] => H2O [extracellular]

25. Na+/glutamate symport
   L-Glutamate [extracellular] + Na+ [extracellular] <=> L-Glutamate [cytosol] + Na+ [cytosol]
   Genes: 1590_._330_._peg_._2474

26. L-arabinose transport via proton symport
   H+ [extracellular] + L-Arabinose [extracellular] <=> H+ [cytosol] + L-Arabinose [cytosol]
   Genes: 1590_._330_._peg_._1037

27. oligopeptide-transporting ATPase, EC 3.6.3.23, 3.A.1.5.-
   H2O [cytosol] + ATP [cytosol] + Cys-Gly [extracellular] => ADP [cytosol] + Phosphate [cytosol] + H+ [cytosol] + Cys-Gly [cytosol]
   Genes: 1590_._330_._peg_._2881 or 1590_._330_._peg_._2879 or 1590_._330_._peg_._2880 or (1590_._330_._peg_._1243 or 1590_._330_._peg_._2331 or 1590_._330_._peg_._2877 or 1590_._330_._peg_._501 or 1590_._330_._peg_._560 or 1590_._330_._peg_._652 or 1590_._330_._peg_._653)

28. D-gluconate transport via proton symport, reversible
   H+ [extracellular] + GLCN [extracellular] <=> H+ [cytosol] + GLCN [cytosol]
   Genes: 1590_._330_._peg_._1472 or 1590_._330_._peg_._2867

29. Ammonia transport via diffusion
   NH3 [extracellular] <=> NH3 [cytosol]
   Genes: 1590_._330_._peg_._1889

30. iron (II) transport via ABC system
   H2O [cytosol] + ATP [cytosol] + Fe2+ [extracellular] => ADP [cytosol] + Phosphate [cytosol] + H+ [cytosol] + Fe2+ [cytosol]
   Genes: 1590_._330_._peg_._122

31. oligopeptide-transporting ATPase, EC 3.6.3.23, 3.A.1.5.-
   H2O [cytosol] + ATP [cytosol] + Gly-Met [extracellular] => ADP [cytosol] + Phosphate [cytosol] + H+ [cytosol] + Gly-Met [cytosol]
   Genes: 1590_._330_._peg_._2881 or 1590_._330_._peg_._2879 or 1590_._330_._peg_._2880 or (1590_._330_._peg_._1243 or 1590_._330_._peg_._2331 or 1590_._330_._peg_._2877 or 1590_._330_._peg_._501 or 1590_._330_._peg_._560 or 1590_._330_._peg_._652 or 1590_._330_._peg_._653)

32. phosphate-transporting ATPase, EC 3.6.3.27, 3.A.1.7.-, 7.3.2.1
   H2O [cytosol] + ATP [cytosol] + Phosphate [extracellular] <=> ADP [cytosol] + 2 Phosphate [cytosol] + H+ [cytosol]
   Genes: (1590_._330_._peg_._1273 or 1590_._330_._peg_._1274) and (1590_._330_._peg_._1277 or 1590_._330_._peg_._1287) and 1590_._330_._peg_._1275 and 1590_._330_._peg_._1276

33. nonpolar-amino-acid-transporting ATPase, EC 3.6.3.22
   H2O [cytosol] + ATP [cytosol] + L-Methionine [extracellular] => ADP [cytosol] + Phosphate [cytosol] + L-Methionine [cytosol] + H+ [cytosol]
   Genes: (1590_._330_._peg_._2145 or 1590_._330_._peg_._339) and (1590_._330_._peg_._2146 or 1590_._330_._peg_._338)

34. cytochrome oxidase bo3 (ubiquinol-8: 2.5 protons)
   0.5 O2 [cytosol] + 2.5 H+ [cytosol] + Ubiquinol-8 [cytosol] => H2O [cytosol] + 2.5 H+ [extracellular] + Ubiquinone-8 [cytosol]
   Genes: 1590_._330_._peg_._2012 and 1590_._330_._peg_._2013

35. Choline ABC transport
   H2O [cytosol] + ATP [cytosol] + Choline sulfate [extracellular] => ADP [cytosol] + Phosphate [cytosol] + H+ [cytosol] + Choline sulfate [cytosol]
   Genes: 1590_._330_._peg_._218

36. zinc transport via ABC system, EC 3.A.1.15.-, 7.2.2.s
   H2O [cytosol] + ATP [cytosol] + Zn2+ [extracellular] => ADP [cytosol] + Phosphate [cytosol] + Zn2+ [cytosol] + H+ [cytosol]
   Genes: 1590_._330_._peg_._2285

37. choline transport via ABC system
   H2O [cytosol] + ATP [cytosol] + Choline [extracellular] => ADP [cytosol] + Phosphate [cytosol] + H+ [cytosol] + Choline [cytosol]
   Genes: 1590_._330_._peg_._218

38. oligopeptide-transporting ATPase, EC 3.6.3.23, 3.A.1.5.-
   H2O [cytosol] + ATP [cytosol] + ala-L-asp-L [extracellular] => ADP [cytosol] + Phosphate [cytosol] + H+ [cytosol] + ala-L-asp-L [cytosol]
   Genes: 1590_._330_._peg_._2881 or 1590_._330_._peg_._2879 or 1590_._330_._peg_._2880 or (1590_._330_._peg_._1243 or 1590_._330_._peg_._2331 or 1590_._330_._peg_._2877 or 1590_._330_._peg_._501 or 1590_._330_._peg_._560 or 1590_._330_._peg_._652 or 1590_._330_._peg_._653)

39. Gly-Phe ABC transporters, EC 3.A.1.5.-
   H2O [cytosol] + ATP [cytosol] + Gly-Phe [extracellular] => ADP [cytosol] + Phosphate [cytosol] + H+ [cytosol] + Gly-Phe [cytosol]
   Genes: 1590_._330_._peg_._2881 or 1590_._330_._peg_._2879 or 1590_._330_._peg_._2880 or (1590_._330_._peg_._1243 or 1590_._330_._peg_._2331 or 1590_._330_._peg_._2877 or 1590_._330_._peg_._501 or 1590_._330_._peg_._560 or 1590_._330_._peg_._652 or 1590_._330_._peg_._653)

40. D-serine transport via proton symport, EC 2.A.3.1.-
   H+ [extracellular] + D-Serine [extracellular] <=> H+ [cytosol] + D-Serine [cytosol]
   Genes: 1590_._330_._peg_._1205 or 1590_._330_._peg_._2406 or 1590_._330_._peg_._400

41. SERt2, EC 2.A.42.-.-
   L-Serine [extracellular] + H+ [extracellular] <=> L-Serine [cytosol] + H+ [cytosol]
   Genes: (1590_._330_._peg_._1205 or 1590_._330_._peg_._2406 or 1590_._330_._peg_._400) or 1590_._330_._peg_._2304

42. D-xylose transport in via proton symport
   H+ [extracellular] + Xylose [extracellular] <=> H+ [cytosol] + Xylose [cytosol]
   Genes: 1590_._330_._peg_._1037 or (1590_._330_._peg_._1465 or 1590_._330_._peg_._1905)

43. ferrichrome transport via ABC system
   H2O [cytosol] + ATP [cytosol] + Ferrichrome [extracellular] => ADP [cytosol] + Phosphate [cytosol] + H+ [cytosol] + Ferrichrome [cytosol]
   Genes: 1590_._330_._peg_._2582

44. D-methionine transport via ABC system, EC 7.4.2.j
   H2O [cytosol] + ATP [cytosol] + D-Methionine [extracellular] => ADP [cytosol] + Phosphate [cytosol] + H+ [cytosol] + D-Methionine [cytosol]
   Genes: (1590_._330_._peg_._2145 or 1590_._330_._peg_._339) and (1590_._330_._peg_._2146 or 1590_._330_._peg_._338)

45. Butyro-betaine ABC transport
   H2O [cytosol] + ATP [cytosol] + Butyro-betaine [extracellular] => ADP [cytosol] + Phosphate [cytosol] + H+ [cytosol] + Butyro-betaine [cytosol]
   Genes: (1590_._330_._peg_._1873 or 1590_._330_._peg_._2395) and (1590_._330_._peg_._1874 or 1590_._330_._peg_._2393) and (1590_._330_._peg_._1874 or 1590_._330_._peg_._2394)

46. Gly-Cys ABC transporters, EC 3.A.1.5.-
   H2O [cytosol] + ATP [cytosol] + Gly-Cys [extracellular] => ADP [cytosol] + Phosphate [cytosol] + H+ [cytosol] + Gly-Cys [cytosol]
   Genes: 1590_._330_._peg_._2881 or 1590_._330_._peg_._2879 or 1590_._330_._peg_._2880 or (1590_._330_._peg_._1243 or 1590_._330_._peg_._2331 or 1590_._330_._peg_._2877 or 1590_._330_._peg_._501 or 1590_._330_._peg_._560 or 1590_._330_._peg_._652 or 1590_._330_._peg_._653)

47. Xanthine ion-coupled transport, EC 2.A.40.-.-
   H+ [extracellular] + XAN [extracellular] <=> H+ [cytosol] + XAN [cytosol]
   Genes: 1590_._330_._peg_._2276

48. oligopeptide-transporting ATPase, EC 3.6.3.23, 3.A.1.5.-
   H2O [cytosol] + ATP [cytosol] + Gly-Gln [extracellular] => ADP [cytosol] + Phosphate [cytosol] + H+ [cytosol] + Gly-Gln [cytosol]
   Genes: 1590_._330_._peg_._2881 or 1590_._330_._peg_._2879 or 1590_._330_._peg_._2880 or (1590_._330_._peg_._1243 or 1590_._330_._peg_._2331 or 1590_._330_._peg_._2877 or 1590_._330_._peg_._501 or 1590_._330_._peg_._560 or 1590_._330_._peg_._652 or 1590_._330_._peg_._653)

49. allantoin transport in via proton symport
   H+ [extracellular] + Allantoin [extracellular] <=> H+ [cytosol] + Allantoin [cytosol]
   Genes: 1590_._330_._peg_._1176

50. riboflavin transport in via proton symport
   H+ [extracellular] + Riboflavin [extracellular] <=> H+ [cytosol] + Riboflavin [cytosol]
   Genes: 1590_._330_._peg_._988

51. D-alanine transport via proton symport, EC 2.A.3.1.-
   H+ [extracellular] + D-Alanine [extracellular] <=> H+ [cytosol] + D-Alanine [cytosol]
   Genes: (1590_._330_._peg_._1205 or 1590_._330_._peg_._2406 or 1590_._330_._peg_._400) or (1590_._330_._peg_._1205 or 1590_._330_._peg_._2406 or 1590_._330_._peg_._400)

52. D-galactose transport in via proton symport
   H+ [extracellular] + Galactose [extracellular] <=> H+ [cytosol] + Galactose [cytosol]
   Genes: 1590_._330_._peg_._1037

53. cytosine transport in via proton symport
   H+ [extracellular] + Cytosine [extracellular] <=> H+ [cytosol] + Cytosine [cytosol]
   Genes: 1590_._330_._peg_._1176

54. Na+/malate symporter
   L-Malate [extracellular] + Na+ [extracellular] <=> L-Malate [cytosol] + Na+ [cytosol]
   Genes: 1590_._330_._peg_._1993 or 1590_._330_._peg_._531

55. a-ketoglutarate/malate translocator, extracellular
   2-Oxoglutarate [cytosol] + L-Malate [extracellular] <=> 2-Oxoglutarate [extracellular] + L-Malate [cytosol]
   Genes: 1590_._330_._peg_._1982

56. Transport of a-ketoglutarate, extracellular, EC 2.A.1.6.-
   2-Oxoglutarate [extracellular] + H+ [extracellular] <=> 2-Oxoglutarate [cytosol] + H+ [cytosol]
   Genes: 1590_._330_._peg_._1993 or 1590_._330_._peg_._531

57. Maltose permease MAL31, EC 2.A.56.-.-
   H+ [extracellular] + L-Malate [extracellular] <=> H+ [cytosol] + L-Malate [cytosol]
   Genes: 1590_._330_._peg_._1993 or 1590_._330_._peg_._531

58. K(+)-importing ATPase, EC 3.6.3.10, 3.6.3.12, 7.2.2.d
   H2O [cytosol] + ATP [cytosol] + K+ [extracellular] => ADP [cytosol] + Phosphate [cytosol] + H+ [cytosol] + K+ [cytosol]
   Genes: 1590_._330_._peg_._2373 or 1590_._330_._peg_._2374 or 1590_._330_._peg_._2372

59. Thiamine transporter
   H+ [extracellular] + Thiamin [extracellular] <=> H+ [cytosol] + Thiamin [cytosol]
   Genes: 1590_._330_._peg_._1176

60. L-lactate reversible transport via proton symport
   H+ [extracellular] + L-Lactate [extracellular] <=> H+ [cytosol] + L-Lactate [cytosol]
   Genes: 1590_._330_._peg_._403

61. L-lysine reversible transport via proton symport
   L-Lysine [extracellular] + H+ [extracellular] <=> L-Lysine [cytosol] + H+ [cytosol]
   Genes: 1590_._330_._peg_._1441

62. Glycine betaine transport via ABC system, EC 3.A.1.12.-
   H2O [cytosol] + ATP [cytosol] + BET [extracellular] => ADP [cytosol] + Phosphate [cytosol] + H+ [cytosol] + BET [cytosol]
   Genes: ((1590_._330_._peg_._1873 or 1590_._330_._peg_._2395) and (1590_._330_._peg_._1874 or 1590_._330_._peg_._2393) and (1590_._330_._peg_._1874 or 1590_._330_._peg_._2394)) or (1590_._330_._peg_._1873 or 1590_._330_._peg_._2395)

63. Gly-Try ABC transporters, EC 3.A.1.5.-
   H2O [cytosol] + ATP [cytosol] + Gly-Tyr [extracellular] => ADP [cytosol] + Phosphate [cytosol] + H+ [cytosol] + Gly-Tyr [cytosol]
   Genes: 1590_._330_._peg_._2881 or 1590_._330_._peg_._2879 or 1590_._330_._peg_._2880 or (1590_._330_._peg_._1243 or 1590_._330_._peg_._2331 or 1590_._330_._peg_._2877 or 1590_._330_._peg_._501 or 1590_._330_._peg_._560 or 1590_._330_._peg_._652 or 1590_._330_._peg_._653)

64. ATP phosphohydrolase (ferric-ion-transporting), EC 3.6.3.30, 7.2.2.e
   H2O [cytosol] + ATP [cytosol] + fe3 [extracellular] => ADP [cytosol] + Phosphate [cytosol] + H+ [cytosol] + fe3 [cytosol]

65. Proton sodium antiport
   H+ [cytosol] + Na+ [extracellular] <=> H+ [extracellular] + Na+ [cytosol]
   Genes: (1590_._330_._peg_._2355 or 1590_._330_._peg_._2481 or 1590_._330_._peg_._2663) or (1590_._330_._peg_._1640 or 1590_._330_._peg_._1779 or 1590_._330_._peg_._1856 or 1590_._330_._peg_._2249) or (1590_._330_._peg_._1640 or 1590_._330_._peg_._1779 or 1590_._330_._peg_._1856 or 1590_._330_._peg_._2249)

66. manganese transport in via proton symport, EC 2.A.55.-.-
   Mn2+ [extracellular] + H+ [extracellular] => Mn2+ [cytosol] + H+ [cytosol]
   Genes: 1590_._330_._peg_._1956 or 1590_._330_._peg_._2889 or 1590_._330_._peg_._3142

67. cobalt transport in/out via permease (no H+)
   Co2+ [cytosol] <=> Co2+ [extracellular]
   Genes: 1590_._330_._peg_._2630

68. arsenobetaine transport in via ABC system
   H2O [cytosol] + ATP [cytosol] + ARSENOBETAINE [extracellular] => ADP [cytosol] + Phosphate [cytosol] + H+ [cytosol] + ARSENOBETAINE [cytosol]
   Genes: (1590_._330_._peg_._1873 or 1590_._330_._peg_._2395) and (1590_._330_._peg_._1874 or 1590_._330_._peg_._2393) and (1590_._330_._peg_._1874 or 1590_._330_._peg_._2394)

69. L-methionine S-oxide transport via ABC system
   H2O [cytosol] + ATP [cytosol] + L-Methionine S-oxide [extracellular] => ADP [cytosol] + Phosphate [cytosol] + H+ [cytosol] + L-Methionine S-oxide [cytosol]
   Genes: (1590_._330_._peg_._2145 or 1590_._330_._peg_._339) and (1590_._330_._peg_._2146 or 1590_._330_._peg_._338)

70. Mercury (Hg+2) ABC transporter
   H2O [cytosol] + ATP [cytosol] + Hg2+ [cytosol] => ADP [cytosol] + Phosphate [cytosol] + H+ [cytosol] + Hg2+ [extracellular]
   Genes: 1590_._330_._peg_._1185 or 1590_._330_._peg_._1213 or 1590_._330_._peg_._2536

71. oligopeptide-transporting ATPase, EC 3.6.3.23, 3.A.1.5.-
   H2O [cytosol] + ATP [cytosol] + Ala-Leu [extracellular] => ADP [cytosol] + Phosphate [cytosol] + H+ [cytosol] + Ala-Leu [cytosol]
   Genes: 1590_._330_._peg_._2881 or 1590_._330_._peg_._2879 or 1590_._330_._peg_._2880 or (1590_._330_._peg_._1243 or 1590_._330_._peg_._2331 or 1590_._330_._peg_._2877 or 1590_._330_._peg_._501 or 1590_._330_._peg_._560 or 1590_._330_._peg_._652 or 1590_._330_._peg_._653)

72. oligopeptide-transporting ATPase, EC 3.6.3.23
   H2O [cytosol] + ATP [cytosol] + gly-asp-L [extracellular] => ADP [cytosol] + Phosphate [cytosol] + H+ [cytosol] + gly-asp-L [cytosol]
   Genes: 1590_._330_._peg_._2881 or 1590_._330_._peg_._2879 or 1590_._330_._peg_._2880 or (1590_._330_._peg_._1243 or 1590_._330_._peg_._2331 or 1590_._330_._peg_._2877 or 1590_._330_._peg_._501 or 1590_._330_._peg_._560 or 1590_._330_._peg_._652 or 1590_._330_._peg_._653)

73. cytochrome oxidase bd (menaquinol-8: 2 protons)
   0.5 O2 [cytosol] + 2 H+ [cytosol] + Menaquinol 8 [cytosol] => H2O [cytosol] + 2 H+ [extracellular] + Menaquinone 8 [cytosol]
   Genes: 1590_._330_._peg_._2012 or 1590_._330_._peg_._2013

74. monosaccharide-transporting ATPase, EC 3.6.3.17
   H2O [cytosol] + ATP [cytosol] + D-Ribose [extracellular] => ADP [cytosol] + Phosphate [cytosol] + H+ [cytosol] + D-Ribose [cytosol]
   Genes: 1590_._330_._peg_._459

75. Hypoxanthine ion-coupled transport
   H+ [extracellular] + HYXN [extracellular] <=> H+ [cytosol] + HYXN [cytosol]
   Genes: 1590_._330_._peg_._1809 or 1590_._330_._peg_._2278

76. Crotono-betaine ABC transport
   H2O [cytosol] + ATP [cytosol] + crotonobetaine [extracellular] => ADP [cytosol] + Phosphate [cytosol] + H+ [cytosol] + crotonobetaine [cytosol]
   Genes: (1590_._330_._peg_._1873 or 1590_._330_._peg_._2395) and (1590_._330_._peg_._1874 or 1590_._330_._peg_._2393) and (1590_._330_._peg_._1874 or 1590_._330_._peg_._2394)

77. Dipeptide transport via ABC system (gly-pro-L), EC 3.A.1.5.-
   H2O [cytosol] + ATP [cytosol] + gly-pro-L [extracellular] => ADP [cytosol] + Phosphate [cytosol] + H+ [cytosol] + gly-pro-L [cytosol]
   Genes: 1590_._330_._peg_._2881 or 1590_._330_._peg_._2879 or 1590_._330_._peg_._2880 or (1590_._330_._peg_._1243 or 1590_._330_._peg_._2331 or 1590_._330_._peg_._2877 or 1590_._330_._peg_._501 or 1590_._330_._peg_._560 or 1590_._330_._peg_._652 or 1590_._330_._peg_._653)

78. Gly-Leu ABC transporters, EC 3.A.1.5.-
   H2O [cytosol] + ATP [cytosol] + Gly-Leu [extracellular] => ADP [cytosol] + Phosphate [cytosol] + H+ [cytosol] + Gly-Leu [cytosol]
   Genes: 1590_._330_._peg_._2881 or 1590_._330_._peg_._2879 or 1590_._330_._peg_._2880 or (1590_._330_._peg_._1243 or 1590_._330_._peg_._2331 or 1590_._330_._peg_._2877 or 1590_._330_._peg_._501 or 1590_._330_._peg_._560 or 1590_._330_._peg_._652 or 1590_._330_._peg_._653)

79. Biotin ABC transporter
   H2O [cytosol] + ATP [cytosol] + BIOT [extracellular] => ADP [cytosol] + Phosphate [cytosol] + H+ [cytosol] + BIOT [cytosol]
   Genes: 1590_._330_._peg_._1900 or 1590_._330_._peg_._2378

80. ABC-type manganese permease complex, EC 3.6.3.35, 3.A.1.15.-, 7.2.2.c
   H2O [cytosol] + ATP [cytosol] + Mn2+ [extracellular] => ADP [cytosol] + Phosphate [cytosol] + Mn2+ [cytosol] + H+ [cytosol]
   Genes: 1590_._330_._peg_._1988 and 1590_._330_._peg_._1989 and 1590_._330_._peg_._1990

81. O2 transport via diffusion
   O2 [extracellular] <=> O2 [cytosol]

82. Dipeptide transport via ABC system (gly-glu)
   H2O [cytosol] + ATP [cytosol] + gly-glu-L [extracellular] => ADP [cytosol] + Phosphate [cytosol] + H+ [cytosol] + gly-glu-L [cytosol]
   Genes: 1590_._330_._peg_._2881 or 1590_._330_._peg_._2879 or 1590_._330_._peg_._2880 or (1590_._330_._peg_._1243 or 1590_._330_._peg_._2331 or 1590_._330_._peg_._2877 or 1590_._330_._peg_._501 or 1590_._330_._peg_._560 or 1590_._330_._peg_._652 or 1590_._330_._peg_._653)

83. oligopeptide-transporting ATPase, EC 3.6.3.23, 3.A.1.5.-
   H2O [cytosol] + ATP [cytosol] + Ala-Gln [extracellular] => ADP [cytosol] + Phosphate [cytosol] + H+ [cytosol] + Ala-Gln [cytosol]
   Genes: 1590_._330_._peg_._2881 or 1590_._330_._peg_._2879 or 1590_._330_._peg_._2880 or (1590_._330_._peg_._1243 or 1590_._330_._peg_._2331 or 1590_._330_._peg_._2877 or 1590_._330_._peg_._501 or 1590_._330_._peg_._560 or 1590_._330_._peg_._652 or 1590_._330_._peg_._653)

84. Uracil permease, EC 2.A.40.-.-
   H+ [extracellular] + Uracil [extracellular] <=> H+ [cytosol] + Uracil [cytosol]
   Genes: 1590_._330_._peg_._1176 or 1590_._330_._peg_._2163

85. ATP phosphohydrolase (polar-amino-acid-importing), EC 3.6.3.21, 7.4.2.1
   H2O [cytosol] + ATP [cytosol] + L-Glutamine [extracellular] => ADP [cytosol] + Phosphate [cytosol] + L-Glutamine [cytosol] + H+ [cytosol]
   Genes: 1590_._330_._peg_._1834

86. Dipeptide transport via ABC system (met-ala), EC 3.A.1.5.-
   H2O [cytosol] + ATP [cytosol] + met-L-ala-L [extracellular] => ADP [cytosol] + Phosphate [cytosol] + H+ [cytosol] + met-L-ala-L [cytosol]
   Genes: 1590_._330_._peg_._2881 or 1590_._330_._peg_._2879 or 1590_._330_._peg_._2880 or (1590_._330_._peg_._1243 or 1590_._330_._peg_._2331 or 1590_._330_._peg_._2877 or 1590_._330_._peg_._501 or 1590_._330_._peg_._560 or 1590_._330_._peg_._652 or 1590_._330_._peg_._653)

87. Dipeptide transport via ABC system (gly-asn), EC 3.A.1.5.-
   H2O [cytosol] + ATP [cytosol] + gly-asn-L [extracellular] => ADP [cytosol] + Phosphate [cytosol] + H+ [cytosol] + gly-asn-L [cytosol]
   Genes: 1590_._330_._peg_._2881 or 1590_._330_._peg_._2879 or 1590_._330_._peg_._2880 or (1590_._330_._peg_._1243 or 1590_._330_._peg_._2331 or 1590_._330_._peg_._2877 or 1590_._330_._peg_._501 or 1590_._330_._peg_._560 or 1590_._330_._peg_._652 or 1590_._330_._peg_._653)

88. Potassium uptake, EC 1.A.1.-.-
   K+ [extracellular] <=> K+ [cytosol]
   Genes: 1590_._330_._peg_._2425

89. oligopeptide-transporting ATPase, EC 3.6.3.23, 3.A.1.5.-
   H2O [cytosol] + ATP [cytosol] + Ala-His [extracellular] => ADP [cytosol] + Phosphate [cytosol] + H+ [cytosol] + Ala-His [cytosol]
   Genes: 1590_._330_._peg_._2881 or 1590_._330_._peg_._2879 or 1590_._330_._peg_._2880 or (1590_._330_._peg_._1243 or 1590_._330_._peg_._2331 or 1590_._330_._peg_._2877 or 1590_._330_._peg_._501 or 1590_._330_._peg_._560 or 1590_._330_._peg_._652 or 1590_._330_._peg_._653)

90. thiamine transport via ABC system, EC 7.6.2.p
   H2O [cytosol] + ATP [cytosol] + Thiamin [extracellular] => ADP [cytosol] + Phosphate [cytosol] + H+ [cytosol] + Thiamin [cytosol]
   Genes: 1590_._330_._peg_._668 and 1590_._330_._peg_._669

91. CO2 transporter via diffusion
   CO2 [extracellular] <=> CO2 [cytosol]

92. folate transport via proton simport
   H+ [extracellular] + Folate [extracellular] => H+ [cytosol] + Folate [cytosol]

93. sulfate transport in via proton symport, EC 2.A.53.-.-
   Sulfate [extracellular] + H+ [extracellular] => Sulfate [cytosol] + H+ [cytosol]

94. Heme transport via ABC system
   H2O [cytosol] + ATP [cytosol] + Heme [extracellular] => ADP [cytosol] + Phosphate [cytosol] + Heme [cytosol] + H+ [cytosol]

95. Octadecanoate transport via proton symport
   H+ [extracellular] + ocdca [extracellular] => H+ [cytosol] + ocdca [cytosol]

96. spermidine transport via ABC system, EC 3.6.3.31
   H2O [cytosol] + ATP [cytosol] + Spermidine [extracellular] => ADP [cytosol] + Phosphate [cytosol] + H+ [cytosol] + Spermidine [cytosol]

97. NMN permease
   Nicotinamide ribonucleotide [extracellular] => Nicotinamide ribonucleotide [cytosol]

98. calcium transport in/out via proton antiporter, EC 2.A.19.-.-
   Ca2+ [extracellular] + H+ [cytosol] => Ca2+ [cytosol] + H+ [extracellular]

99. Branched chain amino acid:H+ symporter (Isoleucine)
   H+ [extracellular] + L-Isoleucine [extracellular] => H+ [cytosol] + L-Isoleucine [cytosol]

100. Pantothenate sodium symporter
   PAN [extracellular] + Na+ [extracellular] => PAN [cytosol] + Na+ [cytosol]

101. Menaquinone transport
   Menaquinone 7 [extracellular] => Menaquinone 7 [cytosol]

102. chlorideion transport out via diffusion
   Cl- [extracellular] => Cl- [cytosol]

103. ATP-dependent permease AUS1
   Lanosterol [extracellular] => Lanosterol [cytosol]

104. L-valine transport in via proton symport
   H+ [extracellular] + L-Valine [extracellular] => H+ [cytosol] + L-Valine [cytosol]

105. Copper transport via ABC system
   H2O [cytosol] + ATP [cytosol] + Cu2+ [extracellular] => ADP [cytosol] + Phosphate [cytosol] + Cu2+ [cytosol] + H+ [cytosol]
   Genes: 1590_._330_._peg_._1185 or 1590_._330_._peg_._1213 or 1590_._330_._peg_._2536

106. Copper-transporting ATPase, EC 3.6.3.-, 3.6.3.4, 3.A.3.-.-
   H2O [cytosol] + ATP [cytosol] + Cu2+ [cytosol] => ADP [cytosol] + Phosphate [cytosol] + Cu2+ [extracellular] + H+ [cytosol]
   Genes: 1590_._330_._peg_._1185 or 1590_._330_._peg_._1213 or 1590_._330_._peg_._2536

107. Mg2+-importing ATPase, EC 3.6.3.2, 7.2.2.m
   H2O [cytosol] + ATP [cytosol] + Mg [extracellular] => ADP [cytosol] + Phosphate [cytosol] + H+ [cytosol] + Mg [cytosol]

108. magnesium transport in/out via permease (no H+), EC 1.A.35.-.-
   Mg [cytosol] <=> Mg [extracellular]
   Genes: 1590_._330_._peg_._2630

Genes: 1590_._330_._peg_._2012, 1590_._330_._peg_._2145, 1590_._330_._peg_._339, 1590_._330_._peg_._2146, 1590_._330_._peg_._338, 1590_._330_._peg_._1185, 1590_._330_._peg_._1213, 1590_._330_._peg_._2536, 1590_._330_._peg_._1205, 1590_._330_._peg_._2406, 1590_._330_._peg_._400, 1590_._330_._peg_._2881, 1590_._330_._peg_._2879, 1590_._330_._peg_._2880, 1590_._330_._peg_._1243, 1590_._330_._peg_._2331, 1590_._330_._peg_._2877, 1590_._330_._peg_._501, 1590_._330_._peg_._560, 1590_._330_._peg_._652, 1590_._330_._peg_._653, 1590_._330_._peg_._1065, 1590_._330_._peg_._1069, 1590_._330_._peg_._1840, 1590_._330_._peg_._1859, 1590_._330_._peg_._54, 1590_._330_._peg_._3105, 1590_._330_._peg_._759, 1590_._330_._peg_._2780, 1590_._330_._peg_._2779, 1590_._330_._peg_._2474, 1590_._330_._peg_._1037, 1590_._330_._peg_._679, 1590_._330_._peg_._681, 1590_._330_._peg_._1472, 1590_._330_._peg_._2867, 1590_._330_._peg_._1889, 1590_._330_._peg_._122, 1590_._330_._peg_._1273, 1590_._330_._peg_._1274, 1590_._330_._peg_._1277, 1590_._330_._peg_._1287, 1590_._330_._peg_._1275, 1590_._330_._peg_._1276, 1590_._330_._peg_._2013, 1590_._330_._peg_._218, 1590_._330_._peg_._2285, 1590_._330_._peg_._1688, 1590_._330_._peg_._640, 1590_._330_._peg_._1046, 1590_._330_._peg_._1047, 1590_._330_._peg_._2304, 1590_._330_._peg_._1465, 1590_._330_._peg_._1905, 1590_._330_._peg_._2582, 1590_._330_._peg_._1576, 1590_._330_._peg_._2910, 1590_._330_._peg_._1873, 1590_._330_._peg_._2395, 1590_._330_._peg_._1874, 1590_._330_._peg_._2393, 1590_._330_._peg_._2394, 1590_._330_._peg_._2276, 1590_._330_._peg_._1176, 1590_._330_._peg_._988, 1590_._330_._peg_._453, 1590_._330_._peg_._455, 1590_._330_._peg_._1982, 1590_._330_._peg_._1993, 1590_._330_._peg_._531, 1590_._330_._peg_._2373, 1590_._330_._peg_._2374, 1590_._330_._peg_._2372, 1590_._330_._peg_._1371, 1590_._330_._peg_._1360, 1590_._330_._peg_._1361, 1590_._330_._peg_._1373, 1590_._330_._peg_._1372, 1590_._330_._peg_._403, 1590_._330_._peg_._1441, 1590_._330_._peg_._2355, 1590_._330_._peg_._2481, 1590_._330_._peg_._2663, 1590_._330_._peg_._1640, 1590_._330_._peg_._1779, 1590_._330_._peg_._1856, 1590_._330_._peg_._2249, 1590_._330_._peg_._1956, 1590_._330_._peg_._2889, 1590_._330_._peg_._3142, 1590_._330_._peg_._2630, 1590_._330_._peg_._1670, 1590_._330_._peg_._701, 1590_._330_._peg_._702, 1590_._330_._peg_._459, 1590_._330_._peg_._1809, 1590_._330_._peg_._2278, 1590_._330_._peg_._1900, 1590_._330_._peg_._2378, 1590_._330_._peg_._1988, 1590_._330_._peg_._1989, 1590_._330_._peg_._1990, 1590_._330_._peg_._2163, 1590_._330_._peg_._1834, 1590_._330_._peg_._2425, 1590_._330_._peg_._668, 1590_._330_._peg_._669, 1590_._330_._peg_._1074, 1590_._330_._peg_._1764, 1590_._330_._peg_._1946, 1590_._330_._peg_._2036, 1590_._330_._peg_._2694, 1590_._330_._peg_._2695, 1590_._330_._peg_._2698, 1590_._330_._peg_._2840, 1590_._330_._peg_._55, 1590_._330_._peg_._2062, 1590_._330_._peg_._53, 1590_._330_._peg_._2061, 1590_._330_._peg_._2841